De Novo Triacylglycerol Biosynthesis TG(18:0/14:1(9Z)/22:5(7Z,10Z,13Z,16Z,19Z)) (SMP0152295, PW153964)

Organism: Bos taurus
Category: Metabolite Pathway / Metabolic
Propagated by homology from SMP0018417

Reactions among these elements
1. Dihydroxyacetone phosphate + NADH => Glycerol 3-phosphate + NAD; catalysed by Glycerol-3-phosphate dehydrogenase [NAD(+)], cytoplasmic (GPD1)
2. Stearoyl-CoA + Glycerol 3-phosphate => Coenzyme A + LysoPA(18:0/0:0); catalysed by Glycerol-3-phosphate acyltransferase (GNPAT), glycerol-3-phosphate acyltransferase
3. LysoPA(18:0/0:0) + Myristoleoyl-CoA => Coenzyme A + PA(18:0/14:1(9Z)); catalysed by 1-Acyl-sn-glycerol-3-phosphate acyltransferase
4. PA(18:0/14:1(9Z)) + Water => DG(18:0/14:1(9Z)/0:0) + Phosphate; catalysed by Phosphatidate phosphatase
5. DG(18:0/14:1(9Z)/0:0) + Clupanodonoyl-CoA => TG(18:0/14:1(9Z)/22:5(7Z,10Z,13Z,16Z,19Z)) + Coenzyme A; catalysed by Diacylglycerol O-acyltransferase

Proteins
Glycerol-3-phosphate dehydrogenase [NAD(+)], cytoplasmic (GPD1, Q5EA88)

Metabolites
Clupanodonoyl-CoA; Coenzyme A; DG(18:0/14:1(9Z)/0:0); Dihydroxyacetone phosphate; Glycerol 3-phosphate; Hydrogen Ion; LysoPA(18:0/0:0); Myristoleoyl-CoA; NAD; NADH; PA(18:0/14:1(9Z)); Phosphate; Stearoyl-CoA; TG(18:0/14:1(9Z)/22:5(7Z,10Z,13Z,16Z,19Z)); Water

Summary
A triglyceride (TG, triacylglycerol, TAG, or triacylglyceride) is an ester derived from glycerol and three fatty acids. Triglycerides are the main constituents of body fat in humans and other animals, as well as vegetable fat. They are also present in the blood to enable the bidirectional transference of adipose fat and blood glucose from the liver, and are a major component of human skin oils. (Wikipedia) De novo biosynthesis of triglycerides is also known as the phosphatidic acid pathway, and it is mainly associated with the liver and adipose tissue. All membrane-localized enzymes are coloured dark green in the image. First, dihydroxyacetone phosphate (or glycerone phosphate) from glycolysis is used by the cytosolic enzyme glycerol-3-phosphate dehydrogenase [NAD(+)] to synthesize sn-glycerol 3-phosphate. Second, the mitochondrial outer membrane enzyme glycerol-3-phosphate acyltransferase esterifies an acyl-group to the sn-1 position of sn-glycerol 3-phosphate to form 1-acyl-sn-glycerol 3-phosphate (lysophosphatidic acid or LPA). The next three steps are localized to the endoplasmic reticulum membrane. The enzyme 1-acyl-sn-glycerol-3-phosphate acyltransferase converts LPA into phosphatidic acid (1,2-diacyl-sn-glycerol 3-phosphate) by esterifying an acyl-group to the sn-2 position of the glycerol backbone. Next, magnesium-dependent phosphatidate phosphatase catalyzes the conversion of phosphatidic acid into diacylglycerol. Last, the enzyme diacylglycerol O-acyltransferase synthesizes triacylglycerol from diacylglycerol and a fatty acyl-CoA.

References
PMID 16305752, PMID 16276094, PMID 11860120, PMID 19393038, PMID 11827942, PMID 12077321